Pathway: Nucleotide metabolism - Humisphaera borealis
KEGG pathway hbs01232
Organism: Humisphaera borealis (Prokaryotes > Bacteria > Planctomycetota > Humisphaera)
The steps and any description are KEGG's general ones. This genome's genes are matched to them by orthology.
Class: Pathway map

Guanine ribonucleotide biosynthesis, IMP => GDP,GTP (module M00050, complete in this genome)
(1) IMP => Xanthosine 5'-phosphate. IMP + NAD+ + H2O <=> Xanthosine 5'-phosphate + NADH + H+ (R01130, EC 1.1.1.205). Catalysed by IMP dehydrogenase: guaB (IPV69_05755).
(2) Xanthosine 5'-phosphate => GMP. ATP + Xanthosine 5'-phosphate + Ammonia <=> AMP + Diphosphate + GMP (R01230, EC 6.3.5.2). Catalysed by GMP synthase (glutamine-hydrolysing): guaA (IPV69_15825). Alternatively: ATP + Xanthosine 5'-phosphate + L-Glutamine + H2O <=> AMP + Diphosphate + GMP + L-Glutamate (R01231, EC 6.3.5.2). Catalysed by GMP synthase (glutamine-hydrolysing): guaA.
(3) GMP <=> GDP. ATP + GMP <=> ADP + GDP (R00332, EC 2.7.4.8). Catalysed by guanylate kinase: gmk (IPV69_21955).
(4) GDP <=> GTP. ATP + GDP <=> ADP + GTP (R00330, EC 2.7.4.6). Catalysed by nucleoside-diphosphate kinase: ndk (IPV69_25120).

Pyrimidine ribonucleotide biosynthesis, UMP => UDP/UTP,CDP/CTP (module M00052, complete in this genome)
(1) UMP <=> UDP. ATP + UMP <=> ADP + UDP (R00158, EC 2.7.4.22). Catalysed by uridylate kinase: IPV69_20650.
(2) UDP <=> UTP. ATP + UDP <=> ADP + UTP (R00156, EC 2.7.4.6). Catalysed by nucleoside-diphosphate kinase: ndk.
(3) UTP => CTP. ATP + UTP + Ammonia <=> ADP + Orthophosphate + CTP (R00571, EC 6.3.4.2). Catalysed by CTP synthase: IPV69_23115. Alternatively: ATP + UTP + L-Glutamine + H2O <=> ADP + Orthophosphate + CTP + L-Glutamate (R00573, EC 6.3.4.2). Catalysed by CTP synthase: IPV69_23115.
(4) CTP <=> CDP. ATP + CDP <=> ADP + CTP (R00570, EC 2.7.4.6). Catalysed by nucleoside-diphosphate kinase: ndk.

Adenine ribonucleotide biosynthesis, IMP => ADP,ATP (module M00049, complete in this genome)
(1) IMP => N6-(1,2-Dicarboxyethyl)-AMP. GTP + IMP + L-Aspartate <=> GDP + Orthophosphate + N6-(1,2-Dicarboxyethyl)-AMP (R01135, EC 6.3.4.4). Catalysed by adenylosuccinate synthase: IPV69_05135.
(2) N6-(1,2-Dicarboxyethyl)-AMP => AMP. N6-(1,2-Dicarboxyethyl)-AMP <=> Fumarate + AMP (R01083, EC 4.3.2.2). Catalysed by adenylosuccinate lyase: IPV69_11895.
(3) AMP <=> ADP. ATP + AMP <=> 2 ADP (R00127, EC 2.7.4.3). Catalysed by adenylate kinase: IPV69_07020, IPV69_22140.
(4) ADP <=> ATP. ATP + NDP <=> ADP + Nucleoside triphosphate (R00331, EC 2.7.4.6). Catalysed by nucleoside-diphosphate kinase: ndk.

Deoxyribonucleotide biosynthesis, ADP/GDP/CDP/UDP => dATP/dGTP/dCTP/dUTP (module M00053, partly present)
(1) ADP => dADP. dADP + Thioredoxin disulfide + H2O <=> Thioredoxin + ADP (R02017, EC 1.17.4.1). Catalysed by ribonucleoside-diphosphate reductase alpha chain: IPV69_06725.
(2) dADP <=> dATP. ATP + dADP <=> ADP + dATP (R01137, EC 2.7.4.6). Catalysed by nucleoside-diphosphate kinase: ndk.
(3) New starting compound: GDP => dGDP. dGDP + Thioredoxin disulfide + H2O <=> GDP + Thioredoxin (R02019, EC 1.17.4.1). Catalysed by ribonucleoside-diphosphate reductase alpha chain: IPV69_06725.
(4) dGDP <=> dGTP. ATP + dGDP <=> ADP + dGTP (R01857, EC 2.7.4.6). Catalysed by nucleoside-diphosphate kinase: ndk.
(5) New starting compound: CDP => dCDP. dCDP + Thioredoxin disulfide + H2O <=> Thioredoxin + CDP (R02024, EC 1.17.4.1). Catalysed by ribonucleoside-diphosphate reductase alpha chain: IPV69_06725.
(6) dCDP <=> dCTP. ATP + dCDP <=> ADP + dCTP (R02326, EC 2.7.4.6). Catalysed by nucleoside-diphosphate kinase: ndk.
(7) New starting compound: UDP <=> dUDP. dUDP + Thioredoxin disulfide + H2O <=> Thioredoxin + UDP (R02018, EC 1.17.4.1). Catalysed by ribonucleoside-diphosphate reductase alpha chain: IPV69_06725.
(8) dUDP <=> dUTP. ATP + dUDP <=> ADP + dUTP (R02331, EC 2.7.4.6). Catalysed by nucleoside-diphosphate kinase: ndk.

Pyrimidine deoxyribonucleotide biosynthesis, UDP => dTTP (module M00938, partly present)
(1) UDP <=> dUDP. Reaction R02018 (IPV69_06725), as in step 7 of module M00053.
(2) dUDP <=> dUTP. Reaction R02331 (ndk), as in step 8 of module M00053.
(3) dUTP => dUMP. dUTP + H2O <=> dUMP + Diphosphate (R02100, EC 3.6.1.23). Catalysed by dUTP diphosphatase: dut (IPV69_21850).
(4) dUMP => dTMP. 5,10-Methylenetetrahydrofolate + dUMP + NADPH + H+ <=> Tetrahydrofolate + dTMP + NADP+ (R06613, EC 2.1.1.148). Catalysed by thymidylate synthase (FAD): IPV69_14145.
(5) dTMP => dTDP. ATP + dTMP <=> ADP + dTDP (R02094, EC 2.7.4.9). Catalysed by dTMP kinase: tmk (IPV69_14475).
(6) dTDP <=> dTTP. ATP + dTDP <=> ADP + dTTP (R02093, EC 2.7.4.6). Catalysed by nucleoside-diphosphate kinase: ndk.

Adenine ribonucleotide degradation, AMP => Urate (module M00958, partly present)
(1) AMP => IMP. Reaction R00181. No gene is listed for this step.
(2) IMP => Inosine. IMP + H2O <=> Inosine + Orthophosphate (R01126, EC 3.1.3.5). Catalysed by 5'/3'-nucleotidase: surE (IPV69_22585).
(3) From the substrate of step 1: AMP => Adenosine. AMP + H2O <=> Adenosine + Orthophosphate (R00183, EC 3.1.3.5). Catalysed by 5'/3'-nucleotidase: surE.
(4) Adenosine => Inosine. Adenosine + H2O <=> Inosine + Ammonia (R01560, EC 3.5.4.4). Catalysed by purine-nucleoside/S-methyl-5'-thioadenosine phosphorylase / adenosine deaminase: pgeF (IPV69_05520).
(5) Inosine <=> Hypoxanthine. Inosine + Orthophosphate <=> Hypoxanthine + alpha-D-Ribose 1-phosphate (R01863, EC 2.4.2.1). Catalysed by purine-nucleoside/S-methyl-5'-thioadenosine phosphorylase / adenosine deaminase: pgeF.
(6) Hypoxanthine => Xanthine. Reaction R01768 or R01769. No gene is listed for this step.
(7) Xanthine => Urate. Reaction R02103 or R02107. No gene is listed for this step.

Guanine ribonucleotide degradation, GMP => Urate (module M00959, partly present)
(1) GMP => Guanosine. GMP + H2O <=> Guanosine + Orthophosphate (R01227, EC 3.1.3.5). Catalysed by 5'/3'-nucleotidase: surE.
(2) Guanosine <=> Guanine. Guanosine + Orthophosphate <=> Guanine + alpha-D-Ribose 1-phosphate (R02147, EC 2.4.2.1). Catalysed by purine-nucleoside/S-methyl-5'-thioadenosine phosphorylase / adenosine deaminase: pgeF.
(3) Guanine => Xanthine. Guanine + H2O <=> Xanthine + Ammonia (R01676, EC 3.5.4.3). Catalysed by guanine deaminase: IPV69_14745.
(4) Xanthine => Urate. Reaction R02103 or R02107. No gene is listed for this step.

Further reactions
  Adenine <=> AMP. AMP + Diphosphate <=> Adenine + 5-Phospho-alpha-D-ribose 1-diphosphate (R00190, EC 2.4.2.7). Catalysed by adenine phosphoribosyltransferase: IPV69_09175.
  Hypoxanthine => IMP. IMP + Diphosphate <=> Hypoxanthine + 5-Phospho-alpha-D-ribose 1-diphosphate (R01132, EC 2.4.2.8). Catalysed by hypoxanthine phosphoribosyltransferase: hpt (IPV69_11255).
  dGMP => Deoxyguanosine. dGMP + H2O <=> Deoxyguanosine + Orthophosphate (R01968, EC 3.1.3.5). Catalysed by 5'/3'-nucleotidase: surE.
  Guanine => GMP. GMP + Diphosphate <=> Guanine + 5-Phospho-alpha-D-ribose 1-diphosphate (R01229, EC 2.4.2.8). Catalysed by hypoxanthine phosphoribosyltransferase: hpt.
  dGMP <=> dGDP. ATP + dGMP <=> ADP + dGDP (R02090, EC 2.7.4.8). Catalysed by guanylate kinase: gmk.
  Cytosine => Uracil. Cytosine + H2O <=> Uracil + Ammonia (R00974, EC 3.5.4.1). Catalysed by cytosine/creatinine deaminase: IPV69_07835, IPV69_12740.
  Uracil => UMP. UMP + Diphosphate <=> Uracil + 5-Phospho-alpha-D-ribose 1-diphosphate (R00966, EC 2.4.2.9). Catalysed by uracil phosphoribosyltransferase: upp (IPV69_12015); pyrimidine operon attenuation protein / uracil phosphoribosyltransferase: pyrR (IPV69_24670).
  UMP => Uridine. UMP + H2O <=> Uridine + Orthophosphate (R00963, EC 3.1.3.5). Catalysed by 5'/3'-nucleotidase: surE.
  CMP => Cytidine. CMP + H2O <=> Cytidine + Orthophosphate (R00511, EC 3.1.3.5). Catalysed by 5'/3'-nucleotidase: surE.
  CMP <=> CDP. ATP + CMP <=> ADP + CDP (R00512, EC 2.7.4.25). Catalysed by CMP/dCMP kinase: cmk (IPV69_19860).
  dUMP => dUDP. ATP + dUMP <=> ADP + dUDP (R02098, EC 2.7.4.9). Catalysed by dTMP kinase: tmk.
  dUMP => Deoxyuridine. dUMP + H2O <=> Deoxyuridine + Orthophosphate (R02102, EC 3.1.3.5). Catalysed by 5'/3'-nucleotidase: surE.
  dCMP => Deoxycytidine. dCMP + H2O <=> Deoxycytidine + Orthophosphate (R01664, EC 3.1.3.5). Catalysed by 5'/3'-nucleotidase: surE.
  dCMP <=> dCDP. ATP + dCMP <=> ADP + dCDP (R01665, EC 2.7.4.25). Catalysed by CMP/dCMP kinase: cmk.
  dCTP => dUTP. dCTP + H2O <=> dUTP + Ammonia (R02325, EC 3.5.4.13). Catalysed by dCTP deaminase: IPV69_06720.
  dTMP => Thymidine. dTMP + H2O <=> Thymidine + Orthophosphate (R01569, EC 3.1.3.5). Catalysed by 5'/3'-nucleotidase: surE.
  dTTP => dTMP. dTTP + H2O <=> dTMP + Diphosphate (R11323, EC 3.6.1.-). Catalysed by nucleoside triphosphate pyrophosphatase: maf (IPV69_20030).
  Adenosine <=> Adenine. Adenosine + Orthophosphate <=> Adenine + alpha-D-Ribose 1-phosphate (R01561, EC 2.4.2.1). Catalysed by purine-nucleoside/S-methyl-5'-thioadenosine phosphorylase / adenosine deaminase: pgeF.
  Xanthine => Xanthosine 5'-phosphate. Xanthosine 5'-phosphate + Diphosphate <=> Xanthine + 5-Phospho-alpha-D-ribose 1-diphosphate (R02142, EC 2.4.2.8). Catalysed by hypoxanthine phosphoribosyltransferase: hpt.
  Xanthosine 5'-phosphate => Xanthosine. Xanthosine 5'-phosphate + H2O <=> Xanthosine + Orthophosphate (R02719, EC 3.1.3.5). Catalysed by 5'/3'-nucleotidase: surE.
  UTP => UMP. UTP + H2O <=> UMP + Diphosphate (R00662, EC 3.6.1.-). Catalysed by nucleoside triphosphate pyrophosphatase: maf.
  CTP => CMP. CTP + H2O <=> CMP + Diphosphate (R00515, EC 3.6.1.-). Catalysed by nucleoside triphosphate pyrophosphatase: maf.
  XTP => Xanthosine 5'-phosphate. XTP + H2O <=> Xanthosine 5'-phosphate + Diphosphate (R02720, EC 3.6.1.66). Catalysed by XTP/dITP diphosphohydrolase: rdgB (IPV69_00090).
  dIDP <=> dITP. ATP + dIDP <=> ADP + dITP (R03530, EC 2.7.4.6). Catalysed by nucleoside-diphosphate kinase: ndk.
  dITP => 2'-Deoxyinosine 5'-phosphate. dITP + H2O <=> 2'-Deoxyinosine 5'-phosphate + Diphosphate (R03531, EC 3.6.1.66). Catalysed by XTP/dITP diphosphohydrolase: rdgB.
  2'-Deoxyinosine 5'-phosphate => Deoxyinosine. 2'-Deoxyinosine 5'-phosphate + H2O <=> Deoxyinosine + Orthophosphate (R12958, EC 3.1.3.5). Catalysed by 5'/3'-nucleotidase: surE.
  IDP <=> ITP. ATP + IDP <=> ADP + ITP (R00722, EC 2.7.4.6). Catalysed by nucleoside-diphosphate kinase: ndk.
  dAMP <=> dADP. ATP + dAMP <=> ADP + dADP (R01547, EC 2.7.4.3). Catalysed by adenylate kinase: IPV69_07020, IPV69_22140.
  dAMP => Deoxyadenosine. dAMP + H2O <=> Deoxyadenosine + Orthophosphate (R02088, EC 3.1.3.5). Catalysed by 5'/3'-nucleotidase: surE.

Modules complete in this genome
  Adenine ribonucleotide biosynthesis, IMP => ADP,ATP (M00049)
  Guanine ribonucleotide biosynthesis, IMP => GDP,GTP (M00050)
  Pyrimidine ribonucleotide biosynthesis, UMP => UDP/UTP,CDP/CTP (M00052)
